De Novo Triacylglycerol Biosynthesis TG(20:0/17:0/i-19:0) (SMP0101871, PW102911)

Organism: Mus musculus
Category: Metabolic

Description
A triglyceride (TG, triacylglycerol, TAG, or triacylglyceride) is an ester derived from glycerol and three fatty acids. Triglycerides are the main constituents of body fat in humans and other animals, as well as vegetable fat. They are also present in the blood to enable the bidirectional transference of adipose fat and blood glucose from the liver, and are a major component of human skin oils (Wikipedia). De novo biosynthesis of triglycerides is also known as the phosphatidic acid pathway, and it is mainly associated with the liver and adipose tissue. All membrane-localized enzymes are coloured dark green in the image. First, dihydroxyacetone phosphate (or glycerone phosphate) from glycolysis is used by the cytosolic enzyme glycerol-3-phosphate dehydrogenase [NAD(+)] to synthesize sn-glycerol 3-phosphate. Second, the mitochondrial outer membrane enzyme glycerol-3-phosphate acyltransferase esterifies an acyl-group to the sn-1 position of sn-glycerol 3-phosphate to form 1-acyl-sn-glycerol 3-phosphate (lysophosphatidic acid or LPA). The next three steps are localized to the endoplasmic reticulum membrane. The enzyme 1-acyl-sn-glycerol-3-phosphate acyltransferase converts LPA into phosphatidic acid (1,2-diacyl-sn-glycerol 3-phosphate) by esterifying an acyl-group to the sn-2 position of the glycerol backbone. Next, magnesium-dependent phosphatidate phosphatase catalyzes the conversion of phosphatidic acid into diacylglycerol. Last, the enzyme diacylglycerol O-acyltransferase synthesizes triacylglycerol from diacylglycerol and a fatty acyl-CoA.

Proteins
Diacylglycerol O-acyltransferase 1 (Dgat1, Q9Z2A7); Glycerol-3-phosphate acyltransferase 1, mitochondrial (Gpam, Q61586); Phosphatidate phosphatase LPIN1 (Lpin1, Q91ZP3); 1-acyl-sn-glycerol-3-phosphate acyltransferase beta (Agpat2, Q8K3K7); Glycerol-3-phosphate dehydrogenase [NAD(+)], cytoplasmic (Gpd1, P13707)

Metabolites
Coenzyme A; DG(20:0/17:0/0:0); Dihydroxyacetone phosphate; Eicosanoyl-CoA; Glycerol 3-phosphate; Heptadecanoyl-CoA; Hydrogen Ion; Isononadecanoyl-CoA; LPA(20:0/0:0); NAD; NADH; PA(20:0/17:0); Phosphate; TG(20:0/17:0/i-19:0); Water

Reactions
1. NADH + Dihydroxyacetone phosphate + Hydrogen Ion => NAD + Glycerol 3-phosphate; catalyst: Glycerol-3-phosphate dehydrogenase [NAD(+)], cytoplasmic (Gpd1)
2. Eicosanoyl-CoA + Glycerol 3-phosphate => Coenzyme A + LPA(20:0/0:0); catalyst: Glycerol-3-phosphate acyltransferase 1, mitochondrial (Gpam)
3. Transport: LPA(20:0/0:0) [Mitochondrial Outer Membrane] => LPA(20:0/0:0) [Endoplasmic Reticulum Membrane]
4. LPA(20:0/0:0) + Heptadecanoyl-CoA => Coenzyme A + PA(20:0/17:0); catalyst: 1-acyl-sn-glycerol-3-phosphate acyltransferase beta (Agpat2)
5. PA(20:0/17:0) + Water => DG(20:0/17:0/0:0) + Phosphate; catalyst: Phosphatidate phosphatase LPIN1 (Lpin1)
6. DG(20:0/17:0/0:0) + Isononadecanoyl-CoA => Coenzyme A + TG(20:0/17:0/i-19:0); catalyst: Diacylglycerol O-acyltransferase 1 (Dgat1)

Linked pathways
Glycolysis via Dihydroxyacetone phosphate